Cardiolipin Biosynthesis CL(i-13:0/i-15:0/i-13:0/i-19:0) (SMP0058002, PW058927)

Organism: Homo sapiens
Category: Disease

Description
Cardiolipin (CL) is an important component of the inner mitochondrial membrane where it constitutes about 20% of the total lipid composition. It is essential for the optimal function of numerous enzymes that are involved in mitochondrial energy metabolism. (Wikipedia) Cardiolipin biosynthesis occurs mainly in the mitochondria, but there also exists an alternative synthesis route for CDP-diacylglycerol that takes place in the endoplasmic reticulum. This second route may supplement this pathway. All membrane-localized enzymes are coloured dark green in the image. First, dihydroxyacetone phosphate (or glycerone phosphate) from glycolysis is used by the cytosolic enzyme glycerol-3-phosphate dehydrogenase [NAD(+)] to synthesize sn-glycerol 3-phosphate. Second, the mitochondrial outer membrane enzyme glycerol-3-phosphate acyltransferase esterifies an acyl-group to the sn-1 position of sn-glycerol 3-phosphate to form 1-acyl-sn-glycerol 3-phosphate (lysophosphatidic acid or LPA). Third, the enzyme 1-acyl-sn-glycerol-3-phosphate acyltransferase converts LPA into phosphatidic acid (PA or 1,2-diacyl-sn-glycerol 3-phosphate) by esterifying an acyl-group to the sn-2 position of the glycerol backbone. PA is then transferred to the inner mitochondrial membrane to continue cardiolipin synthesis. Fourth, magnesium-dependent phosphatidate cytidylyltransferase catalyzes the conversion of PA into CDP-diacylglycerol. Fifth, CDP-diacylglycerol--glycerol-3-phosphate 3-phosphatidyltransferase synthesizes phosphatidylglycerophosphate (PGP). Sixth, phosphatidylglycerophosphatase and protein-tyrosine phosphatase dephosphorylates PGP to form phosphatidylglycerol (PG). Last, cardiolipin synthase catalyzes the synthesis of cardiolipin by transferring a phosphatidyl group from a second CDP-diacylglycerol to PG. It requires a divalent metal cation cofactor. Newly synthesized cardiolipins undergo remodeling, a process carried out by the enzyme tafazzin. A mutated tafazzin gene disrupts this post-synthetic remodeling and causes Barth syndrome (BTHS), an X-linked human disease (PMID: 16973164). BTHS patients seem to lack acyl specificity and consequently, many potential cardiolipin species can exist (PMID: 16226238).

Reactions
1. NADH + Dihydroxyacetone phosphate + Hydrogen Ion => NAD + Glycerol 3-phosphate; enzyme: Glycerol-3-phosphate dehydrogenase [NAD(+)], cytoplasmic (GPD1)
2. Isotridecanoyl-CoA + Glycerol 3-phosphate => Coenzyme A + LPA(i-13:0/0:0); enzyme: Glycerol-3-phosphate acyltransferase 1, mitochondrial (GPAM)
3. LPA(i-13:0/0:0) + Isopentadecanoyl-CoA => Coenzyme A + PA(i-13:0/i-15:0); enzyme: 1-acyl-sn-glycerol-3-phosphate acyltransferase epsilon (AGPAT5)
4. PA(i-13:0/i-15:0) + Cytidine triphosphate => CDP-DG(i-13:0/i-15:0) + Pyrophosphate; enzyme: Phosphatidate cytidylyltransferase 2 (CDS2); EC 2.7.7.41
5. CDP-DG(i-13:0/i-15:0) + Glycerol 3-phosphate => Cytidine monophosphate + PGP(i-13:0/i-15:0); enzyme: CDP-diacylglycerol--glycerol-3-phosphate 3-phosphatidyltransferase, mitochondrial (PGS1); EC 2.7.8.5
6. Water + PGP(i-13:0/i-15:0) => PG(i-13:0/i-15:0) + Phosphate; enzyme: Phosphatidylglycerophosphatase and protein-tyrosine phosphatase 1 (PTPMT1)
7. PG(i-13:0/i-15:0) + CDP-DG(i-13:0/i-19:0) => Cytidine monophosphate + CL(i-13:0/i-15:0/i-13:0/i-19:0); enzyme: Cardiolipin synthase (CRLS1)

Linked pathways
Glycolysis via Dihydroxyacetone phosphate

Proteins
Phosphatidate cytidylyltransferase 2 (CDS2, O95674); Cardiolipin synthase (CRLS1, Q9UJA2); CDP-diacylglycerol--glycerol-3-phosphate 3-phosphatidyltransferase, mitochondrial (PGS1, Q32NB8); Glycerol-3-phosphate acyltransferase 1, mitochondrial (GPAM, Q9HCL2); Glycerol-3-phosphate dehydrogenase [NAD(+)], cytoplasmic (GPD1, P21695); Phosphatidylglycerophosphatase and protein-tyrosine phosphatase 1 (PTPMT1, Q8WUK0); 1-acyl-sn-glycerol-3-phosphate acyltransferase epsilon (AGPAT5, Q9NUQ2)

Metabolites
CDP-DG(i-13:0/i-15:0); CDP-DG(i-13:0/i-19:0); CL(i-13:0/i-15:0/i-13:0/i-19:0); Coenzyme A; Cytidine monophosphate; Cytidine triphosphate; Dihydroxyacetone phosphate; Glycerol 3-phosphate; Hydrogen Ion; Isopentadecanoyl-CoA; Isotridecanoyl-CoA; LPA(i-13:0/0:0); NAD; NADH; PA(i-13:0/i-15:0); PG(i-13:0/i-15:0); PGP(i-13:0/i-15:0); Phosphate; Pyrophosphate; Water

References
PMID 16678169, PMID 21173190, PMID 22409430, PMID 18238778, PMID 16460752, PMID 24549054, PMID 7772607, PMID 14702039, PMID 17974005